AGORA2 Finegoldia magna ATCC 53516: genome-scale metabolic model of Finegoldia magna ATCC 53516 (version 2.01)
AGORA2 reconstructs the metabolism of human-associated microbes: drafts from KBase/ModelSEED refined with the DEMETER pipeline (Heinken et al. 2023, PMID 36658342).

The model has 876 reactions, 841 metabolites and 482 genes. Metabolites by compartment: cytosol 717, extracellular space 124.

Subsystems (reactions, genes):
- Exchange/demand reaction: 138, 107
- Transport, extracellular: 134, 88
- Glycerophospholipid metabolism: 95, 9
- Fatty acid synthesis: 81, 6
- Nucleotide interconversion: 48, 24
- Cell wall biosynthesis: 26, 15
- Glycolysis/gluconeogenesis: 23, 22
- Folate metabolism: 23, 17
- Pyrimidine synthesis: 20, 13
- Peptide metabolism: 18, 5
- Glycine, serine, alanine, and threonine metabolism: 14, 11
- Methionine and cysteine metabolism: 12, 13
- Thiamine metabolism: 12, 18
- Pyruvate metabolism: 11, 11
- Purine synthesis: 11, 8
- Ubiquinone and other terpenoid-quinone biosynthesis: 11, 1
- Terpenoid backbone biosynthesis: 11, 5
- Pentose phosphate pathway: 11, 9
- Arginine and proline metabolism: 10, 7
- Phenylalanine metabolism: 10, 10
- NAD metabolism: 10, 9
- Citric acid cycle: 9, 1
- CoA synthesis: 9, 7
- Purine catabolism: 8, 7
- Butanoate metabolism: 7, 4
- Vitamin B6 metabolism: 7, 6
- Vitamin B12 metabolism: 7, 1
- Valine, leucine, and isoleucine metabolism: 7, 6
- Alanine and aspartate metabolism: 7, 7
- Aminosugar metabolism: 7, 4
- Starch and sucrose metabolism: 6, 4
- Pyrimidine catabolism: 6, 8
- Glyoxylate and dicarboxylate metabolism: 5, 6
- Nucleotide salvage pathway: 4, 4
- Glutathione metabolism: 4, 7
- Reactions with no subsystem: 4, 1
- Drug metabolism: 4, 2
- Cholesterol metabolism: 4, 3
- Glutamate metabolism: 4, 4
- Beta-alanine metabolism: 3, 1
- Vitamin B2 metabolism: 3, 2
- Propanoate metabolism: 3, 3
- Lysine metabolism: 2, 2
- Tyrosine metabolism: 2, 3
- Fructose and mannose metabolism: 2, 2
- Urea cycle: 2, 1
- Galactose metabolism: 2, 2
- Histidine metabolism: 2, 2
- Tryptophan metabolism: 1, 0
- Biotin metabolism: 1, 1
- Heme synthesis: 1, 1
- tRNA Charging: 1, 1
- Tetrahydrobiopterin metabolism: 1, 1
- Biosynthesis of siderophore group nonribosomal peptides: 1, 2
- Inositol phosphate metabolism: 1, 1
- Squalene and cholesterol synthesis: 1, 1
- Oxidative phosphorylation: 1, 1
- Pentose and glucuronate interconversions: 1, 1
- Lipoate metabolism: 1, 1
- Selenoamino acid metabolism: 1, 2
- Lipopolysaccharide biosynthesis: 1, 1
- ROS detoxification: 1, 2
- Others: 1, 1
- Sulfur metabolism: 1, 1
- Unassigned: 1, 1